EMBL GEMs Peptostreptococcus anaerobius VPI 4330 DSM 2949: Fatty Acid Degradation
Organism: Peptostreptococcus anaerobius VPI 4330 DSM 2949
3 reactions and 2 genes.
The model file names no subsystems; reactions are grouped by the subsystem or pathway that their identifiers have in BiGG, VMH, KEGG or MetaCyc, so a group may be only a fragment of its pathway.

- Crotonoyl-CoA + H+ + NADH -> Butanoyl-CoA + NAD+ in the cytosol. Acyl-CoA dehydrogenase (butanoyl-CoA) (EC 1.3.99.2), encoded by WP_002846145.1.
- H+ + Trans-Hex-2-enoyl-CoA + NADH -> Hexanoyl-CoA (n-C6:0CoA) + NAD+ in the cytosol. Acyl-CoA dehydrogenase (hexanoyl-CoA) (EC 1.3.1.44), encoded by WP_002846145.1.
- ATP + CoA + Tetradecanoate (n-C14:0) -> AMP + Diphosphate + Tetradecanoyl-CoA (n-C14:0CoA) in the cytosol. Fatty acid  CoA ligase  tetradecanoate, encoded by WP_019595545.1.

Genes: WP_002846145.1, WP_019595545.1